DL (cumbof/muODE): 2-oxoglutarate decarboxylation to succinyl-CoA
Organism: an organism or community that the file does not name
7 reactions and 3 genes.

1. pyruvate:NAD+ 2-oxidoreductase (CoA-acetylating) (rxn00154_c0), EC 1.8.1.4
   Pyruvate + NAD + CoA => CO2 + NADH + Acetyl-CoA  (cytosol)
   Genes: CP102280_1_1210 or CP102280_1_1710

2. glycine synthase (rxn00908_c0), EC 1.4.4.2
   NAD + Glycine + Tetrahydrofolate => CO2 + NADH + NH3 + 5-10-Methylenetetrahydrofolate  (cytosol)
   Genes: CP102280_1_1713

3. Dihydrolipoamide:NAD+ oxidoreductase (rxn01241_c0), EC 1.8.1.4
   NAD + Dihydrolipoamide <=> H+ + NADH + Lipoamide  (cytosol)
   Genes: CP102280_1_1710

4. 2-oxoadipate dehydrogenase complex (rxn01418_c0), EC 1.8.1.4
   H+ + NAD + CoA + 2-Oxoadipate => CO2 + NADH + Glutaryl-CoA  (cytosol)
   Genes: CP102280_1_1710

5. dihydrolipoylprotein:NAD+ oxidoreductase (rxn06493_c0), EC 1.8.1.4
   NAD + Dihydrolipolprotein <=> H+ + NADH + Lipoylprotein  (cytosol)
   Genes: CP102280_1_1710

6. 2-Oxoglutarate dehydrogenase complex (rxn08094_c0), EC 1.8.1.4
   NAD + 2-Oxoglutarate + CoA => CO2 + NADH + Succinyl-CoA  (cytosol)
   Genes: CP102280_1_1710

7. enzyme N6-(dihydrolipoyl)lysine:NAD+ oxidoreductase (rxn15694_c0), EC 1.8.1.4
   NAD + Dihydrolipoamide-E <=> H+ + NADH + Enzyme N6-(lipoyl)lysine  (cytosol)
   Genes: CP102280_1_1710

Genes: CP102280_1_1210, CP102280_1_1710, CP102280_1_1713